One subsystem of ecModel_batch (SysBioChalmers/EnzymeConstrained_humanModels), a genome-scale metabolic model of Homo sapiens: 83 reactions and 21 genes (part 1 of 2).

1. HMR_5258
   albumin + 304 ATP + 304 H2O -> 304 ADP + 63 alanine + 27 arginine + 17 asparagine + 36 aspartate + 35 cysteine + 62 glutamate + 20 glutamine + 13 glycine + 16 histidine + 9 isoleucine + 64 leucine + 60 lysine + 7 methionine + 35 phenylalanine + 304 Pi + 24 proline + 28 serine + 29 threonine + 2 tryptophan + 19 tyrosine + 43 valine  (cytosol)
   Genes: ALB

2. HMR_5267
   43 ATP + 43 H2O + mitoApo-[ACP] -> 43 ADP + 3 alanine + arginine + asparagine + 13 aspartate + cysteine + 9 glutamate + 3 glutamine + 3 glycine + histidine + 8 isoleucine + 10 leucine + 7 lysine + 5 methionine + 3 phenylalanine + 43 Pi + 5 proline + 3 serine + threonine + 4 tyrosine + 6 valine  (mitochondria)

3. HMR_5268
   apoC1 + 41 ATP + 41 H2O -> 41 ADP + 5 alanine + 4 arginine + asparagine + 4 aspartate + 8 glutamate + 3 glutamine + 3 glycine + 4 isoleucine + 12 leucine + 9 lysine + 2 methionine + 4 phenylalanine + 41 Pi + 4 proline + 9 serine + 3 threonine + tryptophan + 7 valine  (cytosol)

4. HMR_5269
   apoC2 + 50 ATP + 50 H2O -> 50 ADP + 7 alanine + 2 arginine + asparagine + 4 aspartate + 8 glutamate + 8 glutamine + 5 glycine + isoleucine + 15 leucine + 6 lysine + 3 methionine + 4 phenylalanine + 50 Pi + 5 proline + 9 serine + 10 threonine + tryptophan + 5 tyrosine + 7 valine  (cytosol)

5. (arm)
   antichymotrypsin + 211 ATP + 211 H2O -> pmet_HMR_5261  (lysosome)
   Genes: CTSA or CTSG or LGMN or CTSZ or CTSH or CTSC or CTSD or NAPSA or CTSL or CTSV or CTSK or CTSS or CTSB or TPP1 or CTSW or CTSF or CTSE or CTSO

6. (No1)
   1.5632e-07 prot_P10619 [extracellular] + pmet_HMR_5261 [lysosome] -> 211 ADP [lysosome] + 34 alanine [lysosome] + 16 arginine [lysosome] + 19 asparagine [lysosome] + 25 aspartate [lysosome] + 3 cysteine [lysosome] + 29 glutamate [lysosome] + 17 glutamine [lysosome] + 16 glycine [lysosome] + 9 histidine [lysosome] + 20 isoleucine [lysosome] + 59 leucine [lysosome] + 26 lysine [lysosome] + 14 methionine [lysosome] + 25 phenylalanine [lysosome] + 211 Pi [lysosome] + 16 proline [lysosome] + 30 serine [lysosome] + 29 threonine [lysosome] + 3 tryptophan [lysosome] + 9 tyrosine [lysosome] + 24 valine [lysosome]
   Genes: CTSA

7. (No2)
   pmet_HMR_5261 [lysosome] + 2.7778e-06 prot_P08311 [extracellular] -> 211 ADP [lysosome] + 34 alanine [lysosome] + 16 arginine [lysosome] + 19 asparagine [lysosome] + 25 aspartate [lysosome] + 3 cysteine [lysosome] + 29 glutamate [lysosome] + 17 glutamine [lysosome] + 16 glycine [lysosome] + 9 histidine [lysosome] + 20 isoleucine [lysosome] + 59 leucine [lysosome] + 26 lysine [lysosome] + 14 methionine [lysosome] + 25 phenylalanine [lysosome] + 211 Pi [lysosome] + 16 proline [lysosome] + 30 serine [lysosome] + 29 threonine [lysosome] + 3 tryptophan [lysosome] + 9 tyrosine [lysosome] + 24 valine [lysosome]
   Genes: CTSG

8. (No3)
   pmet_HMR_5261 [lysosome] + 6.0386e-06 prot_Q99538 [extracellular] -> 211 ADP [lysosome] + 34 alanine [lysosome] + 16 arginine [lysosome] + 19 asparagine [lysosome] + 25 aspartate [lysosome] + 3 cysteine [lysosome] + 29 glutamate [lysosome] + 17 glutamine [lysosome] + 16 glycine [lysosome] + 9 histidine [lysosome] + 20 isoleucine [lysosome] + 59 leucine [lysosome] + 26 lysine [lysosome] + 14 methionine [lysosome] + 25 phenylalanine [lysosome] + 211 Pi [lysosome] + 16 proline [lysosome] + 30 serine [lysosome] + 29 threonine [lysosome] + 3 tryptophan [lysosome] + 9 tyrosine [lysosome] + 24 valine [lysosome]
   Genes: LGMN

9. (No4)
   pmet_HMR_5261 [lysosome] + 4.5687e-05 prot_Q9UBR2 [extracellular] -> 211 ADP [lysosome] + 34 alanine [lysosome] + 16 arginine [lysosome] + 19 asparagine [lysosome] + 25 aspartate [lysosome] + 3 cysteine [lysosome] + 29 glutamate [lysosome] + 17 glutamine [lysosome] + 16 glycine [lysosome] + 9 histidine [lysosome] + 20 isoleucine [lysosome] + 59 leucine [lysosome] + 26 lysine [lysosome] + 14 methionine [lysosome] + 25 phenylalanine [lysosome] + 211 Pi [lysosome] + 16 proline [lysosome] + 30 serine [lysosome] + 29 threonine [lysosome] + 3 tryptophan [lysosome] + 9 tyrosine [lysosome] + 24 valine [lysosome]
   Genes: CTSZ

10. (No5)
   pmet_HMR_5261 [lysosome] + 0.00010979 prot_P09668 [extracellular] -> 211 ADP [lysosome] + 34 alanine [lysosome] + 16 arginine [lysosome] + 19 asparagine [lysosome] + 25 aspartate [lysosome] + 3 cysteine [lysosome] + 29 glutamate [lysosome] + 17 glutamine [lysosome] + 16 glycine [lysosome] + 9 histidine [lysosome] + 20 isoleucine [lysosome] + 59 leucine [lysosome] + 26 lysine [lysosome] + 14 methionine [lysosome] + 25 phenylalanine [lysosome] + 211 Pi [lysosome] + 16 proline [lysosome] + 30 serine [lysosome] + 29 threonine [lysosome] + 3 tryptophan [lysosome] + 9 tyrosine [lysosome] + 24 valine [lysosome]
   Genes: CTSH

11. (No6)
   pmet_HMR_5261 [lysosome] + 9.4805e-07 prot_P53634 [extracellular] -> 211 ADP [lysosome] + 34 alanine [lysosome] + 16 arginine [lysosome] + 19 asparagine [lysosome] + 25 aspartate [lysosome] + 3 cysteine [lysosome] + 29 glutamate [lysosome] + 17 glutamine [lysosome] + 16 glycine [lysosome] + 9 histidine [lysosome] + 20 isoleucine [lysosome] + 59 leucine [lysosome] + 26 lysine [lysosome] + 14 methionine [lysosome] + 25 phenylalanine [lysosome] + 211 Pi [lysosome] + 16 proline [lysosome] + 30 serine [lysosome] + 29 threonine [lysosome] + 3 tryptophan [lysosome] + 9 tyrosine [lysosome] + 24 valine [lysosome]
   Genes: CTSC

12. (No7)
   pmet_HMR_5261 [lysosome] + 8.8464e-06 prot_P07339 [extracellular] -> 211 ADP [lysosome] + 34 alanine [lysosome] + 16 arginine [lysosome] + 19 asparagine [lysosome] + 25 aspartate [lysosome] + 3 cysteine [lysosome] + 29 glutamate [lysosome] + 17 glutamine [lysosome] + 16 glycine [lysosome] + 9 histidine [lysosome] + 20 isoleucine [lysosome] + 59 leucine [lysosome] + 26 lysine [lysosome] + 14 methionine [lysosome] + 25 phenylalanine [lysosome] + 211 Pi [lysosome] + 16 proline [lysosome] + 30 serine [lysosome] + 29 threonine [lysosome] + 3 tryptophan [lysosome] + 9 tyrosine [lysosome] + 24 valine [lysosome]
   Genes: CTSD

13. (No8)
   pmet_HMR_5261 [lysosome] + 7.716e-07 prot_O96009 [extracellular] -> 211 ADP [lysosome] + 34 alanine [lysosome] + 16 arginine [lysosome] + 19 asparagine [lysosome] + 25 aspartate [lysosome] + 3 cysteine [lysosome] + 29 glutamate [lysosome] + 17 glutamine [lysosome] + 16 glycine [lysosome] + 9 histidine [lysosome] + 20 isoleucine [lysosome] + 59 leucine [lysosome] + 26 lysine [lysosome] + 14 methionine [lysosome] + 25 phenylalanine [lysosome] + 211 Pi [lysosome] + 16 proline [lysosome] + 30 serine [lysosome] + 29 threonine [lysosome] + 3 tryptophan [lysosome] + 9 tyrosine [lysosome] + 24 valine [lysosome]
   Genes: NAPSA

14. (No9)
   pmet_HMR_5261 [lysosome] + 5.5556e-06 prot_P07711 [extracellular] -> 211 ADP [lysosome] + 34 alanine [lysosome] + 16 arginine [lysosome] + 19 asparagine [lysosome] + 25 aspartate [lysosome] + 3 cysteine [lysosome] + 29 glutamate [lysosome] + 17 glutamine [lysosome] + 16 glycine [lysosome] + 9 histidine [lysosome] + 20 isoleucine [lysosome] + 59 leucine [lysosome] + 26 lysine [lysosome] + 14 methionine [lysosome] + 25 phenylalanine [lysosome] + 211 Pi [lysosome] + 16 proline [lysosome] + 30 serine [lysosome] + 29 threonine [lysosome] + 3 tryptophan [lysosome] + 9 tyrosine [lysosome] + 24 valine [lysosome]
   Genes: CTSL

15. (No10)
   pmet_HMR_5261 [lysosome] + 1.7806e-06 prot_O60911 [extracellular] -> 211 ADP [lysosome] + 34 alanine [lysosome] + 16 arginine [lysosome] + 19 asparagine [lysosome] + 25 aspartate [lysosome] + 3 cysteine [lysosome] + 29 glutamate [lysosome] + 17 glutamine [lysosome] + 16 glycine [lysosome] + 9 histidine [lysosome] + 20 isoleucine [lysosome] + 59 leucine [lysosome] + 26 lysine [lysosome] + 14 methionine [lysosome] + 25 phenylalanine [lysosome] + 211 Pi [lysosome] + 16 proline [lysosome] + 30 serine [lysosome] + 29 threonine [lysosome] + 3 tryptophan [lysosome] + 9 tyrosine [lysosome] + 24 valine [lysosome]
   Genes: CTSV

16. (No11)
   pmet_HMR_5261 [lysosome] + 3.0525e-06 prot_P43235 [extracellular] -> 211 ADP [lysosome] + 34 alanine [lysosome] + 16 arginine [lysosome] + 19 asparagine [lysosome] + 25 aspartate [lysosome] + 3 cysteine [lysosome] + 29 glutamate [lysosome] + 17 glutamine [lysosome] + 16 glycine [lysosome] + 9 histidine [lysosome] + 20 isoleucine [lysosome] + 59 leucine [lysosome] + 26 lysine [lysosome] + 14 methionine [lysosome] + 25 phenylalanine [lysosome] + 211 Pi [lysosome] + 16 proline [lysosome] + 30 serine [lysosome] + 29 threonine [lysosome] + 3 tryptophan [lysosome] + 9 tyrosine [lysosome] + 24 valine [lysosome]
   Genes: CTSK

17. (No12)
   pmet_HMR_5261 [lysosome] + 6.3131e-06 prot_P25774 [extracellular] -> 211 ADP [lysosome] + 34 alanine [lysosome] + 16 arginine [lysosome] + 19 asparagine [lysosome] + 25 aspartate [lysosome] + 3 cysteine [lysosome] + 29 glutamate [lysosome] + 17 glutamine [lysosome] + 16 glycine [lysosome] + 9 histidine [lysosome] + 20 isoleucine [lysosome] + 59 leucine [lysosome] + 26 lysine [lysosome] + 14 methionine [lysosome] + 25 phenylalanine [lysosome] + 211 Pi [lysosome] + 16 proline [lysosome] + 30 serine [lysosome] + 29 threonine [lysosome] + 3 tryptophan [lysosome] + 9 tyrosine [lysosome] + 24 valine [lysosome]
   Genes: CTSS

18. (No13)
   pmet_HMR_5261 [lysosome] + 7.6313e-07 prot_P07858 [extracellular] -> 211 ADP [lysosome] + 34 alanine [lysosome] + 16 arginine [lysosome] + 19 asparagine [lysosome] + 25 aspartate [lysosome] + 3 cysteine [lysosome] + 29 glutamate [lysosome] + 17 glutamine [lysosome] + 16 glycine [lysosome] + 9 histidine [lysosome] + 20 isoleucine [lysosome] + 59 leucine [lysosome] + 26 lysine [lysosome] + 14 methionine [lysosome] + 25 phenylalanine [lysosome] + 211 Pi [lysosome] + 16 proline [lysosome] + 30 serine [lysosome] + 29 threonine [lysosome] + 3 tryptophan [lysosome] + 9 tyrosine [lysosome] + 24 valine [lysosome]
   Genes: CTSB

19. (No14)
   pmet_HMR_5261 [lysosome] + 6.6677e-06 prot_O14773 [extracellular] -> 211 ADP [lysosome] + 34 alanine [lysosome] + 16 arginine [lysosome] + 19 asparagine [lysosome] + 25 aspartate [lysosome] + 3 cysteine [lysosome] + 29 glutamate [lysosome] + 17 glutamine [lysosome] + 16 glycine [lysosome] + 9 histidine [lysosome] + 20 isoleucine [lysosome] + 59 leucine [lysosome] + 26 lysine [lysosome] + 14 methionine [lysosome] + 25 phenylalanine [lysosome] + 211 Pi [lysosome] + 16 proline [lysosome] + 30 serine [lysosome] + 29 threonine [lysosome] + 3 tryptophan [lysosome] + 9 tyrosine [lysosome] + 24 valine [lysosome]
   Genes: TPP1

20. (No15)
   pmet_HMR_5261 [lysosome] + 7.6313e-07 prot_P56202 [extracellular] -> 211 ADP [lysosome] + 34 alanine [lysosome] + 16 arginine [lysosome] + 19 asparagine [lysosome] + 25 aspartate [lysosome] + 3 cysteine [lysosome] + 29 glutamate [lysosome] + 17 glutamine [lysosome] + 16 glycine [lysosome] + 9 histidine [lysosome] + 20 isoleucine [lysosome] + 59 leucine [lysosome] + 26 lysine [lysosome] + 14 methionine [lysosome] + 25 phenylalanine [lysosome] + 211 Pi [lysosome] + 16 proline [lysosome] + 30 serine [lysosome] + 29 threonine [lysosome] + 3 tryptophan [lysosome] + 9 tyrosine [lysosome] + 24 valine [lysosome]
   Genes: CTSW

21. (No16)
   pmet_HMR_5261 [lysosome] + 9.5785e-05 prot_Q9UBX1 [extracellular] -> 211 ADP [lysosome] + 34 alanine [lysosome] + 16 arginine [lysosome] + 19 asparagine [lysosome] + 25 aspartate [lysosome] + 3 cysteine [lysosome] + 29 glutamate [lysosome] + 17 glutamine [lysosome] + 16 glycine [lysosome] + 9 histidine [lysosome] + 20 isoleucine [lysosome] + 59 leucine [lysosome] + 26 lysine [lysosome] + 14 methionine [lysosome] + 25 phenylalanine [lysosome] + 211 Pi [lysosome] + 16 proline [lysosome] + 30 serine [lysosome] + 29 threonine [lysosome] + 3 tryptophan [lysosome] + 9 tyrosine [lysosome] + 24 valine [lysosome]
   Genes: CTSF

22. (No17)
   pmet_HMR_5261 [lysosome] + 7.716e-07 prot_P14091 [extracellular] -> 211 ADP [lysosome] + 34 alanine [lysosome] + 16 arginine [lysosome] + 19 asparagine [lysosome] + 25 aspartate [lysosome] + 3 cysteine [lysosome] + 29 glutamate [lysosome] + 17 glutamine [lysosome] + 16 glycine [lysosome] + 9 histidine [lysosome] + 20 isoleucine [lysosome] + 59 leucine [lysosome] + 26 lysine [lysosome] + 14 methionine [lysosome] + 25 phenylalanine [lysosome] + 211 Pi [lysosome] + 16 proline [lysosome] + 30 serine [lysosome] + 29 threonine [lysosome] + 3 tryptophan [lysosome] + 9 tyrosine [lysosome] + 24 valine [lysosome]
   Genes: CTSE

23. (No18)
   pmet_HMR_5261 [lysosome] + 7.6313e-07 prot_P43234 [extracellular] -> 211 ADP [lysosome] + 34 alanine [lysosome] + 16 arginine [lysosome] + 19 asparagine [lysosome] + 25 aspartate [lysosome] + 3 cysteine [lysosome] + 29 glutamate [lysosome] + 17 glutamine [lysosome] + 16 glycine [lysosome] + 9 histidine [lysosome] + 20 isoleucine [lysosome] + 59 leucine [lysosome] + 26 lysine [lysosome] + 14 methionine [lysosome] + 25 phenylalanine [lysosome] + 211 Pi [lysosome] + 16 proline [lysosome] + 30 serine [lysosome] + 29 threonine [lysosome] + 3 tryptophan [lysosome] + 9 tyrosine [lysosome] + 24 valine [lysosome]
   Genes: CTSO

24. (arm)
   203 ATP + 203 H2O + haptoglobin -> pmet_HMR_5274  (lysosome)
   Genes: CTSA or CTSG or LGMN or CTSZ or CTSH or CTSC or CTSD or NAPSA or CTSL or CTSV or CTSK or CTSS or CTSB or TPP1 or CTSW or CTSF or CTSE or CTSO

25. (No1)
   1.5632e-07 prot_P10619 [extracellular] + pmet_HMR_5274 [lysosome] -> 203 ADP [lysosome] + 30 alanine [lysosome] + 9 arginine [lysosome] + 21 asparagine [lysosome] + 25 aspartate [lysosome] + 12 cysteine [lysosome] + 25 glutamate [lysosome] + 17 glutamine [lysosome] + 31 glycine [lysosome] + 13 histidine [lysosome] + 18 isoleucine [lysosome] + 31 leucine [lysosome] + 35 lysine [lysosome] + 5 methionine [lysosome] + 8 phenylalanine [lysosome] + 203 Pi [lysosome] + 21 proline [lysosome] + 18 serine [lysosome] + 22 threonine [lysosome] + 8 tryptophan [lysosome] + 21 tyrosine [lysosome] + 36 valine [lysosome]
   Genes: CTSA

26. (No2)
   2.7778e-06 prot_P08311 [extracellular] + pmet_HMR_5274 [lysosome] -> 203 ADP [lysosome] + 30 alanine [lysosome] + 9 arginine [lysosome] + 21 asparagine [lysosome] + 25 aspartate [lysosome] + 12 cysteine [lysosome] + 25 glutamate [lysosome] + 17 glutamine [lysosome] + 31 glycine [lysosome] + 13 histidine [lysosome] + 18 isoleucine [lysosome] + 31 leucine [lysosome] + 35 lysine [lysosome] + 5 methionine [lysosome] + 8 phenylalanine [lysosome] + 203 Pi [lysosome] + 21 proline [lysosome] + 18 serine [lysosome] + 22 threonine [lysosome] + 8 tryptophan [lysosome] + 21 tyrosine [lysosome] + 36 valine [lysosome]
   Genes: CTSG

27. (No3)
   6.0386e-06 prot_Q99538 [extracellular] + pmet_HMR_5274 [lysosome] -> 203 ADP [lysosome] + 30 alanine [lysosome] + 9 arginine [lysosome] + 21 asparagine [lysosome] + 25 aspartate [lysosome] + 12 cysteine [lysosome] + 25 glutamate [lysosome] + 17 glutamine [lysosome] + 31 glycine [lysosome] + 13 histidine [lysosome] + 18 isoleucine [lysosome] + 31 leucine [lysosome] + 35 lysine [lysosome] + 5 methionine [lysosome] + 8 phenylalanine [lysosome] + 203 Pi [lysosome] + 21 proline [lysosome] + 18 serine [lysosome] + 22 threonine [lysosome] + 8 tryptophan [lysosome] + 21 tyrosine [lysosome] + 36 valine [lysosome]
   Genes: LGMN

28. (No4)
   4.5687e-05 prot_Q9UBR2 [extracellular] + pmet_HMR_5274 [lysosome] -> 203 ADP [lysosome] + 30 alanine [lysosome] + 9 arginine [lysosome] + 21 asparagine [lysosome] + 25 aspartate [lysosome] + 12 cysteine [lysosome] + 25 glutamate [lysosome] + 17 glutamine [lysosome] + 31 glycine [lysosome] + 13 histidine [lysosome] + 18 isoleucine [lysosome] + 31 leucine [lysosome] + 35 lysine [lysosome] + 5 methionine [lysosome] + 8 phenylalanine [lysosome] + 203 Pi [lysosome] + 21 proline [lysosome] + 18 serine [lysosome] + 22 threonine [lysosome] + 8 tryptophan [lysosome] + 21 tyrosine [lysosome] + 36 valine [lysosome]
   Genes: CTSZ

29. (No5)
   0.00010979 prot_P09668 [extracellular] + pmet_HMR_5274 [lysosome] -> 203 ADP [lysosome] + 30 alanine [lysosome] + 9 arginine [lysosome] + 21 asparagine [lysosome] + 25 aspartate [lysosome] + 12 cysteine [lysosome] + 25 glutamate [lysosome] + 17 glutamine [lysosome] + 31 glycine [lysosome] + 13 histidine [lysosome] + 18 isoleucine [lysosome] + 31 leucine [lysosome] + 35 lysine [lysosome] + 5 methionine [lysosome] + 8 phenylalanine [lysosome] + 203 Pi [lysosome] + 21 proline [lysosome] + 18 serine [lysosome] + 22 threonine [lysosome] + 8 tryptophan [lysosome] + 21 tyrosine [lysosome] + 36 valine [lysosome]
   Genes: CTSH

30. (No6)
   9.4805e-07 prot_P53634 [extracellular] + pmet_HMR_5274 [lysosome] -> 203 ADP [lysosome] + 30 alanine [lysosome] + 9 arginine [lysosome] + 21 asparagine [lysosome] + 25 aspartate [lysosome] + 12 cysteine [lysosome] + 25 glutamate [lysosome] + 17 glutamine [lysosome] + 31 glycine [lysosome] + 13 histidine [lysosome] + 18 isoleucine [lysosome] + 31 leucine [lysosome] + 35 lysine [lysosome] + 5 methionine [lysosome] + 8 phenylalanine [lysosome] + 203 Pi [lysosome] + 21 proline [lysosome] + 18 serine [lysosome] + 22 threonine [lysosome] + 8 tryptophan [lysosome] + 21 tyrosine [lysosome] + 36 valine [lysosome]
   Genes: CTSC

31. (No7)
   8.8464e-06 prot_P07339 [extracellular] + pmet_HMR_5274 [lysosome] -> 203 ADP [lysosome] + 30 alanine [lysosome] + 9 arginine [lysosome] + 21 asparagine [lysosome] + 25 aspartate [lysosome] + 12 cysteine [lysosome] + 25 glutamate [lysosome] + 17 glutamine [lysosome] + 31 glycine [lysosome] + 13 histidine [lysosome] + 18 isoleucine [lysosome] + 31 leucine [lysosome] + 35 lysine [lysosome] + 5 methionine [lysosome] + 8 phenylalanine [lysosome] + 203 Pi [lysosome] + 21 proline [lysosome] + 18 serine [lysosome] + 22 threonine [lysosome] + 8 tryptophan [lysosome] + 21 tyrosine [lysosome] + 36 valine [lysosome]
   Genes: CTSD

32. (No8)
   7.716e-07 prot_O96009 [extracellular] + pmet_HMR_5274 [lysosome] -> 203 ADP [lysosome] + 30 alanine [lysosome] + 9 arginine [lysosome] + 21 asparagine [lysosome] + 25 aspartate [lysosome] + 12 cysteine [lysosome] + 25 glutamate [lysosome] + 17 glutamine [lysosome] + 31 glycine [lysosome] + 13 histidine [lysosome] + 18 isoleucine [lysosome] + 31 leucine [lysosome] + 35 lysine [lysosome] + 5 methionine [lysosome] + 8 phenylalanine [lysosome] + 203 Pi [lysosome] + 21 proline [lysosome] + 18 serine [lysosome] + 22 threonine [lysosome] + 8 tryptophan [lysosome] + 21 tyrosine [lysosome] + 36 valine [lysosome]
   Genes: NAPSA

33. (No9)
   5.5556e-06 prot_P07711 [extracellular] + pmet_HMR_5274 [lysosome] -> 203 ADP [lysosome] + 30 alanine [lysosome] + 9 arginine [lysosome] + 21 asparagine [lysosome] + 25 aspartate [lysosome] + 12 cysteine [lysosome] + 25 glutamate [lysosome] + 17 glutamine [lysosome] + 31 glycine [lysosome] + 13 histidine [lysosome] + 18 isoleucine [lysosome] + 31 leucine [lysosome] + 35 lysine [lysosome] + 5 methionine [lysosome] + 8 phenylalanine [lysosome] + 203 Pi [lysosome] + 21 proline [lysosome] + 18 serine [lysosome] + 22 threonine [lysosome] + 8 tryptophan [lysosome] + 21 tyrosine [lysosome] + 36 valine [lysosome]
   Genes: CTSL

34. (No10)
   1.7806e-06 prot_O60911 [extracellular] + pmet_HMR_5274 [lysosome] -> 203 ADP [lysosome] + 30 alanine [lysosome] + 9 arginine [lysosome] + 21 asparagine [lysosome] + 25 aspartate [lysosome] + 12 cysteine [lysosome] + 25 glutamate [lysosome] + 17 glutamine [lysosome] + 31 glycine [lysosome] + 13 histidine [lysosome] + 18 isoleucine [lysosome] + 31 leucine [lysosome] + 35 lysine [lysosome] + 5 methionine [lysosome] + 8 phenylalanine [lysosome] + 203 Pi [lysosome] + 21 proline [lysosome] + 18 serine [lysosome] + 22 threonine [lysosome] + 8 tryptophan [lysosome] + 21 tyrosine [lysosome] + 36 valine [lysosome]
   Genes: CTSV

35. (No11)
   3.0525e-06 prot_P43235 [extracellular] + pmet_HMR_5274 [lysosome] -> 203 ADP [lysosome] + 30 alanine [lysosome] + 9 arginine [lysosome] + 21 asparagine [lysosome] + 25 aspartate [lysosome] + 12 cysteine [lysosome] + 25 glutamate [lysosome] + 17 glutamine [lysosome] + 31 glycine [lysosome] + 13 histidine [lysosome] + 18 isoleucine [lysosome] + 31 leucine [lysosome] + 35 lysine [lysosome] + 5 methionine [lysosome] + 8 phenylalanine [lysosome] + 203 Pi [lysosome] + 21 proline [lysosome] + 18 serine [lysosome] + 22 threonine [lysosome] + 8 tryptophan [lysosome] + 21 tyrosine [lysosome] + 36 valine [lysosome]
   Genes: CTSK

36. (No12)
   6.3131e-06 prot_P25774 [extracellular] + pmet_HMR_5274 [lysosome] -> 203 ADP [lysosome] + 30 alanine [lysosome] + 9 arginine [lysosome] + 21 asparagine [lysosome] + 25 aspartate [lysosome] + 12 cysteine [lysosome] + 25 glutamate [lysosome] + 17 glutamine [lysosome] + 31 glycine [lysosome] + 13 histidine [lysosome] + 18 isoleucine [lysosome] + 31 leucine [lysosome] + 35 lysine [lysosome] + 5 methionine [lysosome] + 8 phenylalanine [lysosome] + 203 Pi [lysosome] + 21 proline [lysosome] + 18 serine [lysosome] + 22 threonine [lysosome] + 8 tryptophan [lysosome] + 21 tyrosine [lysosome] + 36 valine [lysosome]
   Genes: CTSS

37. (No13)
   7.6313e-07 prot_P07858 [extracellular] + pmet_HMR_5274 [lysosome] -> 203 ADP [lysosome] + 30 alanine [lysosome] + 9 arginine [lysosome] + 21 asparagine [lysosome] + 25 aspartate [lysosome] + 12 cysteine [lysosome] + 25 glutamate [lysosome] + 17 glutamine [lysosome] + 31 glycine [lysosome] + 13 histidine [lysosome] + 18 isoleucine [lysosome] + 31 leucine [lysosome] + 35 lysine [lysosome] + 5 methionine [lysosome] + 8 phenylalanine [lysosome] + 203 Pi [lysosome] + 21 proline [lysosome] + 18 serine [lysosome] + 22 threonine [lysosome] + 8 tryptophan [lysosome] + 21 tyrosine [lysosome] + 36 valine [lysosome]
   Genes: CTSB

38. (No14)
   6.6677e-06 prot_O14773 [extracellular] + pmet_HMR_5274 [lysosome] -> 203 ADP [lysosome] + 30 alanine [lysosome] + 9 arginine [lysosome] + 21 asparagine [lysosome] + 25 aspartate [lysosome] + 12 cysteine [lysosome] + 25 glutamate [lysosome] + 17 glutamine [lysosome] + 31 glycine [lysosome] + 13 histidine [lysosome] + 18 isoleucine [lysosome] + 31 leucine [lysosome] + 35 lysine [lysosome] + 5 methionine [lysosome] + 8 phenylalanine [lysosome] + 203 Pi [lysosome] + 21 proline [lysosome] + 18 serine [lysosome] + 22 threonine [lysosome] + 8 tryptophan [lysosome] + 21 tyrosine [lysosome] + 36 valine [lysosome]
   Genes: TPP1

39. (No15)
   7.6313e-07 prot_P56202 [extracellular] + pmet_HMR_5274 [lysosome] -> 203 ADP [lysosome] + 30 alanine [lysosome] + 9 arginine [lysosome] + 21 asparagine [lysosome] + 25 aspartate [lysosome] + 12 cysteine [lysosome] + 25 glutamate [lysosome] + 17 glutamine [lysosome] + 31 glycine [lysosome] + 13 histidine [lysosome] + 18 isoleucine [lysosome] + 31 leucine [lysosome] + 35 lysine [lysosome] + 5 methionine [lysosome] + 8 phenylalanine [lysosome] + 203 Pi [lysosome] + 21 proline [lysosome] + 18 serine [lysosome] + 22 threonine [lysosome] + 8 tryptophan [lysosome] + 21 tyrosine [lysosome] + 36 valine [lysosome]
   Genes: CTSW

40. (No16)
   9.5785e-05 prot_Q9UBX1 [extracellular] + pmet_HMR_5274 [lysosome] -> 203 ADP [lysosome] + 30 alanine [lysosome] + 9 arginine [lysosome] + 21 asparagine [lysosome] + 25 aspartate [lysosome] + 12 cysteine [lysosome] + 25 glutamate [lysosome] + 17 glutamine [lysosome] + 31 glycine [lysosome] + 13 histidine [lysosome] + 18 isoleucine [lysosome] + 31 leucine [lysosome] + 35 lysine [lysosome] + 5 methionine [lysosome] + 8 phenylalanine [lysosome] + 203 Pi [lysosome] + 21 proline [lysosome] + 18 serine [lysosome] + 22 threonine [lysosome] + 8 tryptophan [lysosome] + 21 tyrosine [lysosome] + 36 valine [lysosome]
   Genes: CTSF

41. (No17)
   7.716e-07 prot_P14091 [extracellular] + pmet_HMR_5274 [lysosome] -> 203 ADP [lysosome] + 30 alanine [lysosome] + 9 arginine [lysosome] + 21 asparagine [lysosome] + 25 aspartate [lysosome] + 12 cysteine [lysosome] + 25 glutamate [lysosome] + 17 glutamine [lysosome] + 31 glycine [lysosome] + 13 histidine [lysosome] + 18 isoleucine [lysosome] + 31 leucine [lysosome] + 35 lysine [lysosome] + 5 methionine [lysosome] + 8 phenylalanine [lysosome] + 203 Pi [lysosome] + 21 proline [lysosome] + 18 serine [lysosome] + 22 threonine [lysosome] + 8 tryptophan [lysosome] + 21 tyrosine [lysosome] + 36 valine [lysosome]
   Genes: CTSE

42. (No18)
   7.6313e-07 prot_P43234 [extracellular] + pmet_HMR_5274 [lysosome] -> 203 ADP [lysosome] + 30 alanine [lysosome] + 9 arginine [lysosome] + 21 asparagine [lysosome] + 25 aspartate [lysosome] + 12 cysteine [lysosome] + 25 glutamate [lysosome] + 17 glutamine [lysosome] + 31 glycine [lysosome] + 13 histidine [lysosome] + 18 isoleucine [lysosome] + 31 leucine [lysosome] + 35 lysine [lysosome] + 5 methionine [lysosome] + 8 phenylalanine [lysosome] + 203 Pi [lysosome] + 21 proline [lysosome] + 18 serine [lysosome] + 22 threonine [lysosome] + 8 tryptophan [lysosome] + 21 tyrosine [lysosome] + 36 valine [lysosome]
   Genes: CTSO

Subsystem: Protein degradation